AGORA2 Staphylococcus aureus M0999: CoA synthesis
Organism: Staphylococcus aureus M0999
11 reactions and 10 genes.

1. acyl-carrier protein synthase, EC 2.7.8.7
   apoprotein + CoA => acyl carrier protein + H+ + adenosine 3,5-bismonophosphate(4-)  (cytosol)
   Genes: U3Y_RS14030

2. 3-methyl-2-oxobutanoate hydroxymethyltransferase, EC 2.1.2.11
   3-methyl-2-oxobutanoate + H2O + 5,10-Methylenetetrahydrofolate => 2-Dehydropantoate + 5,6,7,8-Tetrahydrofolate  (cytosol)
   Genes: 1158706.3.2505.peg

3. 2-dehydropantoate 2-reductase, EC 1.1.1.169
   2-Dehydropantoate + H+ + NADPH => NADP+ + (R)-Pantoate  (cytosol)
   Genes: 1158706.3.2354.peg or 1158706.3.2506.peg

4. pantothenate synthase, EC 6.3.2.1
   beta-alanine + ATP + (R)-Pantoate => AMP + H+ + (R)-Pantothenate + Diphosphate  (cytosol)
   Genes: 1158706.3.2504.peg

5. Pantothenate Kinase, EC 2.7.1.33
   ATP + (R)-Pantothenate => D-4-Phosphopantothenate + ADP + H+  (cytosol)
   Genes: 1158706.3.2043_8.peg

6. Phosphopantothenate-Cysteine Ligase, EC 6.3.2.-, 6.3.2.5
   D-4-Phosphopantothenate + ATP + L-cysteine => N-((R)-4-Phosphopantothenoyl)-L-cysteine + AMP + H+ + Diphosphate  (cytosol)
   Genes: U3Y_RS09645

7. Phosphopantothenoylcysteine Decarboxylase, EC 4.1.1.36
   N-((R)-4-Phosphopantothenoyl)-L-cysteine + H+ => CO2 + Pantetheine 4-phosphate  (cytosol)
   Genes: 1158706.3.1119.peg

8. Phosphopantetheine Adenylyltransferase (Ec 2.7.7.3)
   ATP + H+ + Pantetheine 4-phosphate => Dephospho-CoA + Diphosphate  (cytosol)
   Genes: 1158706.3.1028_15.peg

9. Dephospho Coenzyme A Kinase, EC 2.7.1.24
   ATP + Dephospho-CoA => ADP + CoA + H+  (cytosol)
   Genes: 1158706.3.1599_12.peg

10. ATP:Pantothenate 4-Phosphotransferase, EC 2.7.1.33
   ATP + pantetheine <=> ADP + H+ + Pantetheine 4-phosphate  (cytosol)
   Genes: 1158706.3.2043_8.peg

11. (R)-4-Phosphopantothenate:L-Cysteine Ligase Ec:6.3.2.5
   D-4-Phosphopantothenate + CTP + L-cysteine => N-((R)-4-Phosphopantothenoyl)-L-cysteine + CMP + H+ + Diphosphate  (cytosol)
   Genes: 1158706.3.1119.peg